Diterpenoid biosynthesis in an organism or community that the file does not name
Subsystem of Model Exported from COBRA Toolbox (emilpaulitz/PCM), a genome-scale metabolic model of an organism or community that the file does not name. It holds 6 reactions and 2 genes.

reaction | equation | compartment | EC | gene rule | PMID
R02068: ent-copalyl-diphosphate lyase | 3 H+, proton + Geranylgeranyl_diphosphate + 28.708 prot_Q38802 => ent-Copalyl diphosphate | chloroplast | 5.5.1.13 | At4g02780 | -
R05092: ent-copalyl-diphosphate diphosphate-lyase | ent-Copalyl diphosphate + 1140.23 prot_Q9SAK2 => Diphosphate, Pyrophosphate + 3 H+, proton + ent-Kaurene | chloroplast | 4.2.3.19 | At1g79460 | -
R06312: 9alpha-copalyl-diphosphate lyase (decyclizing) | 3 H+, proton + Geranylgeranyl_diphosphate + 0.447799 prot_standard => 9alpha-Copalyl diphosphate | chloroplast | 5.5.1.14 | - | -
R09117: 9alpha-copalyl-diphosphate diphosphate-lyase (9beta-pimara-7,15-diene-forming) | 9alpha-Copalyl diphosphate + 0.447799 prot_standard => Diphosphate, Pyrophosphate + 3 H+, proton + 9beta-Pimara-7,15-diene | chloroplast | 4.2.3.35 | - | -
R09120: ent-copalyl-diphosphate diphosphate-lyase [ent-sandaracopimara-8(14),15-diene-forming] | ent-Copalyl diphosphate + 0.447799 prot_standard => Diphosphate, Pyrophosphate + 3 H+, proton + (+)-Sandaracopimaradiene | chloroplast | 4.2.3.29 | - | -
R09903: ent-copalyl-diphosphate diphosphate-lyase (cyclizing, ent-isokaurene-forming) | ent-Copalyl diphosphate + 0.447799 prot_standard => Diphosphate, Pyrophosphate + 3 H+, proton + ent-Isokaurene | chloroplast | 4.2.3.103 | - | -

Genes: At4g02780, At1g79460